Pathway: Arginine biosynthesis - Glaesserella parasuis KL0318
KEGG pathway hpak00220
Organism: Glaesserella parasuis KL0318 (Prokaryotes > Bacteria > other Gammaproteobacteria > Glaesserella)
Derived from the reference map by orthology, which does not show that the pathway is active here.
Class: Metabolism > Amino acid metabolism

Arginine biosynthesis, ornithine => arginine (module M00844, complete in this genome):
Step 1: Carbamoyl phosphate + L-Ornithine => L-Citrulline. Carbamoyl phosphate + L-Ornithine <=> Orthophosphate + L-Citrulline (R01398, EC 2.1.3.3). Catalysed by ornithine carbamoyltransferase: JT17_01695.
Step 2: L-Citrulline + L-Aspartate => N-(L-Arginino)succinate. ATP + L-Citrulline + L-Aspartate <=> AMP + Diphosphate + N-(L-Arginino)succinate (R01954, EC 6.3.4.5). Catalysed by argininosuccinate synthase: JT17_10580.
Step 3: N-(L-Arginino)succinate => L-Arginine + Fumarate. N-(L-Arginino)succinate <=> Fumarate + L-Arginine (R01086, EC 4.3.2.1). Catalysed by argininosuccinate lyase: JT17_11035.

Ornithine-ammonia cycle (module M00978, partly present):
Step 1: Ammonia => L-Glutamine. ATP + L-Glutamate + Ammonia <=> ADP + Orthophosphate + L-Glutamine (R00253, EC 6.3.1.2). Catalysed by glutamine synthetase: glnA (JT17_06720).
Step 2: L-Glutamine => Carbamoyl phosphate. 2 ATP + L-Glutamine + HCO3- + H2O <=> 2 ADP + Orthophosphate + L-Glutamate + Carbamoyl phosphate (R00575, EC 6.3.5.5). Catalysed by carbamoyl-phosphate synthase large subunit: carB (JT17_05440); carbamoyl-phosphate synthase small subunit: JT17_05435.
Step 3: Carbamoyl phosphate => L-Citrulline. Reaction R01398 (JT17_01695), as in step 1 of module M00844.
Step 4: L-Citrulline => N-(L-Arginino)succinate. Reaction R01954 (JT17_10580), as in step 2 of module M00844.
Step 5: N-(L-Arginino)succinate => L-Arginine. Reaction R01086 (JT17_11035), as in step 3 of module M00844.
Step 6: L-Arginine => CO2 + Ammonia. Reaction R13308. No gene is listed for this step.

Further reactions:
* N-Acetyl-L-citrulline => L-Citrulline. N-Acetyl-L-citrulline + H2O <=> Acetate + L-Citrulline (R09107, EC 3.5.1.16). Catalysed by acetylornithine deacetylase: JT17_01365.
* N-Acetylornithine => L-Ornithine. N-Acetylornithine + H2O <=> Acetate + L-Ornithine (R00669, EC 3.5.1.16). Catalysed by acetylornithine deacetylase: JT17_01365.
* L-Glutamine => Ammonia. L-Glutamine + H2O <=> L-Glutamate + Ammonia (R00256, EC 6.3.5.5). Catalysed by carbamoyl-phosphate synthase large subunit: carB; carbamoyl-phosphate synthase small subunit: JT17_05435.
* 2-Oxoglutarate => L-Glutamate. L-Alanine + 2-Oxoglutarate <=> Pyruvate + L-Glutamate (R00258, EC 2.6.1.2). Catalysed by alanine-synthesizing transaminase: JT17_08875.
* 2-Oxoglutarate => L-Glutamate. L-Aspartate + 2-Oxoglutarate <=> Oxaloacetate + L-Glutamate (R00355, EC 2.6.1.1). Catalysed by aspartate aminotransferase: JT17_01575.

Modules complete in this genome:
* Arginine biosynthesis, ornithine => arginine (M00844)
